Cardiolipin Biosynthesis CL(14:0/15:0/15:0/22:0) (SMP0199344)

Organism: Homo sapiens
Category: Metabolite Pathway / Metabolic

Reactions among these elements
1. Dihydroxyacetone phosphate + NADH => Glycerol 3-phosphate + NAD; catalyst: Glycerol-3-phosphate dehydrogenase [NAD(+)], cytoplasmic (GPD1)
2. CDP-DG(14:0/15:0) + Glycerol 3-phosphate => PGP(14:0/15:0) + Cytidine monophosphate; catalyst: CDP-diacylglycerol--glycerol-3-phosphate 3-phosphatidyltransferase, mitochondrial
3. Tetradecanoyl-CoA  + Glycerol 3-phosphate => Coenzyme A + LysoPA(14:0/0:0); catalyst: Glycerol-3-phosphate acyltransferase (GPAM), glycerol-3-phosphate acyltransferase
4. LysoPA(14:0/0:0) + Pentadecanoyl-CoA => Coenzyme A + PA(14:0/15:0); catalyst: 1-Acyl-sn-glycerol-3-phosphate acyltransferase epsilon

Proteins
Glycerol-3-phosphate dehydrogenase [NAD(+)], cytoplasmic (GPD1, P21695); 1-Acyl-sn-glycerol-3-phosphate acyltransferase epsilon (AGPAT5, Q9NUQ2); Phosphatidate cytidylyltransferase 2 (CDS2, O95674); CDP-diacylglycerol--glycerol-3-phosphate 3-phosphatidyltransferase, mitochondrial (PGS1, Q32NB8); Phosphatidylglycerophosphatase and protein-tyrosine phosphatase 1 (PTPMT1, Q8WUK0); Cardiolipin synthase (CRLS1, Q9UJA2); Glycerol-3-phosphate acyltransferase

Genes in the diagram
GPAM

Metabolites
CDP-DG(14:0/15:0); CDP-DG(15:0/22:0); CL(14:0/15:0/15:0/22:0); Coenzyme A; Cytidine monophosphate; Cytidine triphosphate; Dihydroxyacetone phosphate; Glycerol 3-phosphate; Hydrogen Ion; LysoPA(14:0/0:0); NAD; NADH; PA(14:0/15:0); Pentadecanoyl-CoA; PG(16:0/16:0); PGP(14:0/15:0); Phosphate; Pyrophosphate; Tetradecanoyl-CoA ; Water

Summary
Cardiolipin (CL) is an important component of the inner mitochondrial membrane where it constitutes about 20% of the total lipid composition. It is essential for the optimal function of numerous enzymes that are involved in mitochondrial energy metabolism (Wikipedia). Cardiolipin biosynthesis occurs mainly in the mitochondria, but there also exists an alternative synthesis route for CDP-diacylglycerol that takes place in the endoplasmic reticulum. This second route may supplement this pathway. All membrane-localized enzymes are coloured dark green in the image. First, dihydroxyacetone phosphate (or glycerone phosphate) from glycolysis is used by the cytosolic enzyme glycerol-3-phosphate dehydrogenase [NAD(+)] to synthesize sn-glycerol 3-phosphate. Second, the mitochondrial outer membrane enzyme glycerol-3-phosphate acyltransferase esterifies an acyl-group to the sn-1 position of sn-glycerol 3-phosphate to form 1-acyl-sn-glycerol 3-phosphate (lysophosphatidic acid or LPA). Third, the enzyme 1-acyl-sn-glycerol-3-phosphate acyltransferase converts LPA into phosphatidic acid (PA or 1,2-diacyl-sn-glycerol 3-phosphate) by esterifying an acyl-group to the sn-2 position of the glycerol backbone. PA is then transferred to the inner mitochondrial membrane to continue cardiolipin synthesis. Fourth, magnesium-dependent phosphatidate cytidylyltransferase catalyzes the conversion of PA into CDP-diacylglycerol. Fifth, CDP-diacylglycerol--glycerol-3-phosphate 3-phosphatidyltransferase synthesizes phosphatidylglycerophosphate (PGP). Sixth, phosphatidylglycerophosphatase and protein-tyrosine phosphatase dephosphorylates PGP to form phosphatidylglycerol (PG). Last, cardiolipin synthase catalyzes the synthesis of cardiolipin by transferring a phosphatidyl group from a second CDP-diacylglycerol to PG. It requires a divalent metal cation cofactor.

References
PMID 16678169, PMID 21173190, PMID 22409430, PMID 18238778, PMID 16460752, PMID 24549054, PMID 7772607, PMID 14702039, PMID 17974005